TRUNC_070 (petemeng/metagenomics-best-practices): guanine and guanosine salvage
Organism: an organism or community that the file does not name
18 reactions and 1 gene.

- Phosphate + Adenosine <-> Adenine + Ribose 1-phosphate in the cytosol. Adenosine:phosphate alpha-D-ribosyltransferase (EC 2.4.2.1), encoded by TRUNC_070__k141_45374_24. KEGG R01561; MetaNetX MNXR103343.
- PRPP + Adenine -> H+ + AMP + PPi in the cytosol. AMP:diphosphate phospho-D-ribosyltransferase (EC 2.4.2.8), no gene assigned. KEGG R00190; MetaNetX MNXR95482.
- Phosphate + Deoxyadenosine <-> Adenine + deoxyribose-1-phosphate in the cytosol. Deoxyadenosine:orthophosphate ribosyltransferase (EC 2.4.2.1), encoded by TRUNC_070__k141_45374_24. KEGG R02557; MetaNetX MNXR103344.
- Phosphate + Deoxyguanosine <-> Guanine + deoxyribose-1-phosphate in the cytosol. Deoxyguanosine:orthophosphate ribosyltransferase (EC 2.4.2.1), encoded by TRUNC_070__k141_45374_24. KEGG R01969; MetaNetX MNXR103346.
- PRPP + Guanine -> H+ + PPi + GMP in the cytosol. GMP:diphosphate 5-phospho-alpha-D-ribosyltransferase (EC 2.4.2.8), no gene assigned. KEGG R01229; MetaNetX MNXR100409.
- Phosphate + Guanosine <-> Ribose 1-phosphate + Guanine in the cytosol. guanosine:phosphate alpha-D-ribosyltransferase (EC 2.4.2.1), encoded by TRUNC_070__k141_45374_24. KEGG R02147; MetaNetX MNXR103345.
- Phosphate + Inosine <-> Ribose 1-phosphate + HYXN in the cytosol. inosine:phosphate alpha-D-ribosyltransferase (EC 2.4.2.1), encoded by TRUNC_070__k141_45374_24. KEGG R01863; MetaNetX MNXR103347.
- PRPP + HYXN -> H+ + PPi + IMP in the cytosol. IMP:diphosphate phospho-D-ribosyltransferase (EC 2.4.2.8), no gene assigned. KEGG R01132; MetaNetX MNXR100752.
- Phosphate + Deoxyinosine <-> HYXN + deoxyribose-1-phosphate in the cytosol. Deoxyinosine:orthophosphate ribosyltransferase (EC 2.4.2.1), encoded by TRUNC_070__k141_45374_24. KEGG R02748; MetaNetX MNXR103348.
- Phosphate + Deoxyuridine <-> Uracil + deoxyribose-1-phosphate in the cytosol. deoxyuridine:orthophosphate 2-deoxy-D-ribosyltransferase (EC 2.4.2.1), encoded by TRUNC_070__k141_45374_24. KEGG R02484; MetaNetX MNXR97818.
- Phosphate + Nebularine <-> Ribose 1-phosphate + Purine in the cytosol. purine-nucleoside:phosphate ribosyltransferase (EC 2.4.2.1), encoded by TRUNC_070__k141_45374_24. KEGG R08368; MetaNetX MNXR103350.
- Phosphate + N-Ribosylnicotinamide -> H+ + Ribose 1-phosphate + Nicotinamide in the cytosol. N-Ribosylnicotinamide:orthophosphate ribosyltransferase (EC 2.4.2.1), encoded by TRUNC_070__k141_45374_24. KEGG R02294; MetaNetX MNXR103048.
- Phosphate + Nicotinate D-ribonucleoside -> H+ + Ribose 1-phosphate + Niacin in the cytosol. Nicotinate D-ribonucleoside:orthophosphate ribosyltransferase (EC 2.4.2.1), encoded by TRUNC_070__k141_45374_24. KEGG R02295; MetaNetX MNXR102011.
- Phosphate + Xanthosine -> Ribose 1-phosphate + XAN in the cytosol. Xanthosine:orthophosphate ribosyltransferase (EC 2.4.2.1), encoded by TRUNC_070__k141_45374_24. KEGG R02297; MetaNetX MNXR103349.
- PRPP + XAN -> H+ + PPi + XMP in the cytosol. XMP:pyrophosphate phosphoribosyltransferase (EC 2.4.2.8), no gene assigned. KEGG R02142; MetaNetX MNXR105243.
- PRPP + Mercaptopurine <-> PPi + 6-Thioinosine 5'-monophosphate in the cytosol. 6-thioinosine 5'-monophosphate:diphosphate phospho-D-ribosyltransferase (EC 2.4.2.8), no gene assigned. KEGG R08237; MetaNetX MNXR95099.
- PRPP + 6-Methylmercaptopurine -> PPi + 6-Methylthioinosine-5'-monophosphate in the cytosol. 6-methylthiopurine 5'-monophosphate ribonucleotide:diphosphate phospho-D-ribosyltransferase (EC 2.4.2.8), no gene assigned. KEGG R08238; MetaNetX MNXR111796.
- PRPP + Thioguanine <-> PPi + 6-Thioguanosine monophosphate in the cytosol. 6-thioguanosine monophosphate:diphosphate phospho-D-ribosyltransferase (EC 2.4.2.8), no gene assigned. KEGG R08245; MetaNetX MNXR104799.